Reactions with no subsystem in Blautia faecis
Subsystem of 871665.38 (emmamglass/ProbioticsAndWomensHealth), a genome-scale metabolic model of Blautia faecis. It holds 91 reactions and 186 genes.
The model names genes by KEGG entries, such as rob:CK5_16390. These are probably homologs, not this organism's own genes.

1. Cyanoglycoside glucohydrolase (rxn32425_c), EC 3.2.1.21
   Cyanoglycoside + H2O <=> Cyanohydrin + D-Glucose  (cytosol)
   Genes: rob:CK5_16390 or rgn:RGna_12095 or rho:RHOM_16780 or rix:RO1_07100 or bpro:PMF13cell1_01365 or rum:CK1_37580 or drc:G0Q07_01970 or rix:RO1_07090 or rum:CK1_23290 or bpb:bpr_I2095 or now:GBF35_11770 or blf:BLIF_1964 or blab:EYS05_08980 or rto:RTO_24470 or bpro:PMF13cell1_03910

2. B-Galactosidase (rxn29965_c), EC 3.2.1.108, 3.2.1.23
   D-Glucose + Galactose => LACT + H2O  (cytosol)
   Genes: alus:STSP2_02529 or mpx:MPD5_1731 or lrs:PX52LOC_03356 or rob:CK5_11300 or blau:DQQ01_07185 or tth:TT_P0220 or palb:EJC50_17955 or rgn:RGna_12080 or tsc:TSC_c19250 or rob:CK5_36690

3. Pled (rxn26310_c), EC 2.7.7.65
   2 GTP <=> 2 PPi + cdiGMP + 2 H+  (cytosol)
   Genes: kst:KSMBR1_1896 or aell:AELL_1758 or tjr:TherJR_1765 or wsu:WS0414 or wsu:WS0344 or tli:Tlie_1854 or arac:E0W69_007880 or gba:J421_2715 or din:Selin_0942 or paco:AACT_1468 or mbak:MSBR3_0584 or metm:MSMTP_1866 or nap:C3L23_05350 or llu:AKJ09_09510 or ddf:DEFDS_0225 or pdc:CDIF630_00650 or pser:ABRG53_2373 or nam:NAMH_1049 or afw:Anae109_2257 or mev:Metev_1574 or stq:Spith_0336 or caby:Cabys_1654 or cola:DBO93_15865 or cpaf:C6V80_04745 or dsa:Desal_0543 or sua:Saut_1873 or pace:A6070_10080 or chit:FW415_19480 or gtl:EP073_05690 or mac:MA_2445 or psuu:Psuf_074940 or aab:A4R43_11530 or mfz:AOB57_012800 or ppd:Ppro_0115 or dug:HH213_00955 or mgm:Mmc1_2943 or gtl:EP073_00665 or cale:FDN13_13375 or dei:C4375_17490 or bse:Bsel_2021 or dov:DSCO28_44460 or acel:acsn021_32200 or gee:GM3708_805 or pbv:AR543_04770 or ges:VT84_33995 or mbu:Mbur_2108 or dak:DaAHT2_1538 or ret:RHE_CH01633

4. Phosphodiesterase (Misleading) (rxn26073_c), EC 3.1.4.52
   H2O + cdiGMP <=> 5'-Phosphoguanylyl(3'->5')guanosine + H+  (cytosol)
   Genes: kna:B0W47_00965 or gxy:GLX_04210 or enf:AKI40_0896

5. 3'(2'),5'-BISPHOSPHATE-NUCLEOTIDASE-RXN (rxn32810_c), EC 3.1.3.7
   Adenosine 3-5-bisphosphate + H2O => AMP + Phosphate  (cytosol)
   Genes: aae:aq_1630 or rob:CK5_29820 or kst:KSMBR1_2007 or dal:Dalk_2742 or pih:UB51_12390

6. N-Acetylmuramoyl-Ala amidohydrolase (rxn02875_c), EC 3.5.1.28
   N-Acetylmuramoyl-Ala + H2O <=> N-Acetyl-D-muramoate + L-Alanine  (cytosol)
   Genes: rum:CK1_30830 or rum:CK1_24930 or bmyc:DJ92_4924 or bti:BTG_22225 or blab:EYS05_12130 or efc:EFAU004_01601 or roc:HF520_02550 or rob:CK5_21090 or txy:Thexy_1117 or amij:EQM06_02965 or scp:HMPREF0833_11374 or mpro:BJP34_10035 or acel:acsn021_08830 or bmyc:DJ92_2285 or drs:DEHRE_03415 or bwe:BcerKBAB4_5027 or mfn:Ga0123462_1159 or cth:Cthe_0605 or blab:EYS05_13710

7. Protein biosynthesis (protein_rxn)
   0.5 L-Alanine + 0.25 L-Arginine + 0.5 L-Asparagine + 0.5 L-Aspartate + 0.05 L-Cysteine + 0.25 L-Glutamine + 0.5 L-Glutamate + 0.5 Glycine + 0.05 L-Histidine + 0.5 L-Isoleucine + 0.5 L-Leucine + 0.5 L-Lysine + 0.25 L-Methionine + 0.5 L-Phenylalanine + 0.25 L-Proline + 0.5 L-Serine + 0.5 L-Threonine + 0.05 L-Tryptophan + 0.25 L-Tyrosine + 0.5 L-Valine + H2O + 20 ATP => Protein biosynthesis + 20 ADP + 20 Phosphate  (cytosol)

8. Biomass Reaction (biomass_GmNeg)
   0.4 Protein biosynthesis + 0.15 RNA transcription + 0.05 DNA replication + 0.05 Lipid + 0.2 Cofactor Pool + 20 H2O + 20 ATP => Biomass + 20 ADP + 20 Phosphate  (cytosol)

9. UDP-N-acetyl-D-glucosamine:protein-O-beta-N-acetyl-D-glucosaminyl transferase (rxn16520_c), EC 2.4.1.255
   UDP-N-acetylglucosamine + [Protein]-L-serine <=> UDP + [Protein]-3-O-(N-acetyl-D-glucosaminyl)-L-serine  (cytosol)
   Genes: aba:Acid345_4728

10. O3-Acetyl-L-serine acetate-lyase (adding hydrogen sulfide) (rxn33241_c), EC 2.5.1.47, 2.5.1.49
   H2S2O3 + O-Acetyl-L-serine + trdrd <=> Sulfite + L-Cysteine + trdox + Acetate + H+  (cytosol)
   Genes: cct:CC1_20380 or rix:RO1_36140 or ehl:EHLA_0505 or pfla:Pflav_073950

11. Hydrogen Sulfide Nadp Oxidoreductase (rxn31408_c)
   3 H2O + NADP + H2S <=> NADPH + 5 H+ + Sulfite  (cytosol)
   Genes: tfr:BR63_02795 or dpg:DESPIGER_1696 or tsh:Tsac_1655

12. O-Succinylhomoserine (Thiol)-Lyase (rxn32907_c), EC 2.5.1.48
   L-Cysteine + O-Succinyl-L-homoserine => Cystathionine + Succinate + H+  (cytosol)
   Genes: bprl:CL2_19730 or spir:CWM47_18795

13. dTDPglucose 4-epimerase (rxn32605_c), EC 5.1.3.2
   dTDPglucose <=> dTDP-galactose  (cytosol)
   Genes: mtu:Rv0806c or blab:EYS05_02430 or rum:CK1_38220

14. Fructokinase (rxn33497_c), EC 2.7.1.1, 2.7.1.4
   ATP + D-Fructose <=> ADP + H+ + D-fructose-6-phosphate  (cytosol)
   Genes: rto:RTO_06830 or blab:EYS05_01115 or rum:CK1_23460 or rim:ROI_38280

15. Purine-Nucleoside:Phosphate Ribosyltransferase (rxn01684_c), EC 2.4.2.1
   Purine + Ribose 1-phosphate => Nebularine + Phosphate  (cytosol)
   Genes: blab:EYS05_07315

16. ATP:adenylylsulfate 3'-phosphotransferase (rxn03372_c), EC 2.7.1.25
   Adenylylselenate + ATP <=> 3'-Phosphoadenylylselenate + ADP + H+  (cytosol)
   Genes: brq:CIT40_27720 or cace:CACET_c13400 or sno:Snov_3279 or rpt:Rpal_0824 or rpc:RPC_4017

17. 3-Methyl-2-Oxobutanoate:Lipoamide Oxidoreductase(Decarboxylating And Acceptor-2-Methylpropanoylating) (rxn30541_c), EC 1.2.4.4
   3-Methyl-2-oxobutanoate + Lipoamide + H+ => S-(2-Methylpropionyl)-dihydrolipoamide + CO2  (cytosol)
   Genes: vbs:EGM51_15505

18. 2-oxoisovalerate dehydrogenase, putative / 3-methyl-2-oxobutanoate dehydrogenase, putative / branched-chain alpha-keto acid dehydrogenase E1 alpha subunit, putative (rxn31250_c), EC 1.2.4.4
   2-Oxo-3-methylvalerate + H+ + Lipoamide <=> S-(2-Methylbutanoyl)-dihydrolipoamide + CO2  (cytosol)
   Genes: vbs:EGM51_15505

19. UDP-glucose:ditrans,octacis-undecaprenyl-phosphate glucose phosphotransferase (rxn16485_c), EC 2.7.8.31
   (2Z,6Z,10Z,14Z,18Z,22Z,26Z,30Z,34E,38E)-3,7,11,15,19,23,27,31,35,39,43-undecamethyltetratetraconta-2,6,10,14,18,22,26,30,34,38,42-undecaen-1-yl phosphate + UDP-glucose <=> alpha-D-Glucopyranosyl-diphospho-ditrans,octacis-undecaprenol + UMP  (cytosol)
   Genes: psu:Psesu_2996 or bxy:BXY_01710 or pbor:BSF38_00473 or agv:OJF2_64560 or saci:Sinac_5390

20. Acylphosphatase (rxn34191_c), EC 3.6.1.7
   1,3-Bisphospho-D-glycerate + H2O => 3-Phosphoglycerate + Phosphate + H+  (cytosol)
   Genes: cso:CLS_11850

21. (S)-2-Aceto-2-hydroxybutanoate pyruvate-lyase (carboxylating) (rxn31792_c), EC 2.2.1.6
   2-Oxobutyrate + 2-Hydroxyethyl-ThPP <=> TPP + 2-Aceto-2-hydroxybutanoate  (cytosol)
   Genes: rum:CK1_13040 or rum:CK1_22040 or rob:CK5_31310 or rum:CK1_22030 or rob:CK5_23580

22. (S)-2-Acetolactate pyruvate-lyase (carboxylating) (rxn34626_c), EC 2.2.1.6
   2-Hydroxyethyl-ThPP + Pyruvate <=> TPP + (2S)-2-hydroxy-2-methyl-3-oxobutanoate  (cytosol)
   Genes: rum:CK1_13040 or rum:CK1_22040 or rob:CK5_31310 or rum:CK1_22030 or rob:CK5_23580

23. 2-Acetolactate pyruvate-lyase (carboxylating) (rxn33391_c), EC 2.2.1.6
   Pyruvate + 2-Hydroxyethyl-ThPP <=> TPP + ALCTT  (cytosol)
   Genes: rum:CK1_13040 or rum:CK1_22040 or rob:CK5_31310 or rum:CK1_22030 or rob:CK5_23580

24. Udp Glucose Nad 6 Oxidoreductase (rxn31394_c)
   H2O + NAD + UDP-glucose => NADH + 4 H+ + UDPglucuronate  (cytosol)
   Genes: blab:EYS05_00955 or llr:llh_0455 or bpro:PMF13cell1_00158

25. Alpha-D-Glucuronate:N-Acetyl-Beta-D-Galactosaminyl-(1->4)-Beta-D-Glucuronosyl-Proteoglycan 3-Beta-Glucuronosyltransferase (rxn07241_c), EC 2.4.1.226
   N-Acetyl-beta-D-galactosaminyl-(1->4)-beta-D- glucuronosylproteoglycan + UDPglucuronate <=> beta-D-Glucuronosyl-(1->3)-N-acetyl-beta-D-galactosaminyl-(1->4)- beta-D-glucuronosylproteoglycan + UDP  (cytosol)
   Genes: ag:BAC00523 or this:HZT40_01820 or fbl:Fbal_0446

26. Udp-N-Acetyl-D-Galactosamine:D-Glucuronyl-N-Acetyl-1,3-Beta-D-Galactosaminylproteoglycan Beta-1,4-N-Acetylgalactosaminyltransferase (rxn06741_c), EC 2.4.1.175
   D-Glucuronyl-N-acetyl-1,3-beta-D-galactosaminylproteoglycan + UDP-N-acetyl-D-galactosamine <=> N-Acetyl-beta-D-galactosaminyl-1,4-beta-D-glucuronyl-N-acetyl-1,3- beta-D-galactosaminylproteoglycan + UDP  (cytosol)
   Genes: ag:BAC00523 or this:HZT40_01820 or fbl:Fbal_0446

27. NADH:(quinone-acceptor) oxidoreductase (rxn06429_c), EC 1.6.5.2
   Vitamin K + NADH + H+ <=> Reduced Vitamin K + NAD  (cytosol)
   Genes: bli:BL02638 or pact:CA264_10595 or mtp:Mthe_1261 or dat:HRM2_16600

28. Melibiose Galactohydrolase (Glc-A) (rxn34775_c)
   H2O + Melibiose <=> Galactose + ALPHA-D-GLUCOSE  (cytosol)
   Genes: pcx:LPB68_18805 or ere:EUBREC_0489

29. (FeFe)-hydrogenase (rxn35454_c), EC 1.12.7.2, 1.12.99.-
   2 H+ + 2 Reducedferredoxin <=> 2 Oxidizedferredoxin + H2  (cytosol)
   Genes: nth:Nther_0884 or dat:HRM2_26580 or rum:CK1_05070

30. Zeta Carotene Hydrogen Donor Oxygen Oxidoreductase (rxn31452_c)
   Neurosporene + H2 => zeta-Carotene  (cytosol)
   Genes: chrs:EAG08_20240

31. rxn41598_c, EC 1.18.6.2
   40 H2O + 40 ATP + N2 + 12 Reduced-ferredoxins <=> 40 ADP + 40 Phosphate + 2 NH3 + 26 H+ + 3 H2 + 12 Oxidized-ferredoxins  (cytosol)

32. Monocarboxylic acid amide amidohydrolase (rxn06522_c), EC 3.5.1.4
   Monocarboxylic acid amide + H2O <=> NH3 + Carboxylic acid  (cytosol)
   Genes: vei:Veis_0353 or lagg:B0E33_10030

33. rxn03282 (rxn03282_c), EC 1.1.1.1
   5beta-Cholestane-3alpha,7alpha,26-triol + NAD <=> 3alpha,7alpha-Dihydroxy-5beta-cholestan-26-al + NADH + H+  (cytosol)
   Genes: bfr:BF1290

34. 3alpha,7alpha-Dihydroxy-5beta-cholestan-26-al:NAD+ oxidoreductase (rxn33557_c), EC 1.2.1.3
   H2O + NAD + 3alpha,7alpha-Dihydroxy-5beta-cholestan-26-al <=> 3alpha,7alpha-Dihydroxy-5beta-cholestanate + NADH + 2 H+  (cytosol)
   Genes: rum:CK1_37570

35. (5-L-Glutamyl)-Peptide:Se-Methylselenocysteine 5-Glutamyltransferase (rxn06817_c), EC 2.3.2.2
   Se-Methylselenocysteine + (5-L-Glutamyl)-peptide <=> 5-L-Glutamyl-Se-methylselenocysteine + Peptide  (cytosol)
   Genes: hpaz:K756_11830

36. gamma-glutamyltranspeptidase family protein (rxn31675_c), EC 2.3.2.2
   Leukotriene C4 + H2O <=> LTD4 + 2-Aminoglutaric acid  (cytosol)
   Genes: hpaz:K756_11830

37. Gamma Glutamyl Beta Aminopropiononitrile Amidohydrolase (rxn31443_c)
   2-Aminoglutaric acid + H+ + L-3-Cyanoalanine => gamma-Glutamyl-3-aminopropiononitrile + H2O + CO2  (cytosol)
   Genes: hpaz:K756_11830

38. Se-Adenosylselenohomocysteine hydrolase (rxn03378_c), EC 3.3.1.1
   Se-Adenosylselenohomocysteine + H2O <=> Selenohomocysteine + Adenosine  (cytosol)
   Genes: stl:stu0293

39. Os03g0599800 protein (rxn21936_c), EC 5.4.99.30
   UDP-L-arabinofuranose <=> UDP-L-arabinose  (cytosol)
   Genes: mass:CR152_09410 or cthd:CDO33_01190 or rum:CK1_38130

40. Histidinol dehydrogenase (rxn28381_c), EC 1.1.1.23
   H2O + 2 NAD + L-Histidinol <=> 2 NADH + 3 H+ + L-Histidine  (cytosol)
   Genes: rum:CK1_07910

41. ATP:N-acetyl-D-glucosamine 1-phosphotransferase (rxn15882_c), EC 2.7.1.162
   ATP + N-Acetyl-beta-D-glucosamine <=> ADP + H+ + 2-acetamido-2-deoxy-1-O-phosphonato-alpha-D-glucopyranose  (cytosol)
   Genes: psin:CAK95_11005 or pit:PIN17_A1299

42. N,N'-diacetylchitobiose:phosphate N-acetyl-D-glucosaminyltransferase (rxn16785_c), EC 2.4.1.280
   2-acetamido-2-deoxy-1-O-phosphonato-alpha-D-glucopyranose + N-Acetyl-beta-D-glucosamine => Phosphate + Chitobiose  (cytosol)
   Genes: rum:CK1_23380

43. ATP:N-acetyl-D-hexosamine 1-phosphotransferase (rxn15880_c), EC 2.7.1.162
   N-Acetyl-D-hexosamine + ATP <=> 2-acetamido-2-deoxy-1-O-phosphonato-alpha-D-glucopyranose + ADP + H+  (cytosol)
   Genes: bbf:BBB_0978

44. Alpha-Amylase, Amy3, Putative / 1,4-Alpha-D-Glucan Glucanohydrolase, Putative (rxn31228_c), EC 3.2.1.1
   Starch <=> Dextrin  (cytosol)
   Genes: ruj:E5Z56_01315 or bado:BBMN23_1487

45. Glycodeoxycholate amidohydrolase (rxn03094_c), EC 3.5.1.24
   Glycodeoxycholate + H2O <=> Deoxycholate + Glycine  (cytosol)
   Genes: liv:LIV_2050 or sro:Sros_5941

46. Taurodeoxycholate amidohydrolase (rxn03095_c), EC 3.5.1.24
   Taurodeoxycholate + H2O <=> Taurine + Deoxycholate  (cytosol)
   Genes: liv:LIV_2050 or sro:Sros_5941

47. 4-(phosphonooxy)threonine:NAD oxidoreductase (rxn11663_c), EC 1.1.1.262
   NAD + 4-(Phosphonooxy)-threonine => NADH + CO2 + 3-Amino-2-oxopropyl phosphate  (cytosol)
   Genes: rhj:HZY79_12550

48. [enzyme]-S-sulfanylcysteine:tRNA-uridine sulfurtransferase(ATP-hydrolysing) (rxn14132_c), EC 2.8.1.4
   tRNA uridine + C15812 + ATP <=> tRNA containing s2U + C15811 + PPi + AMP  (cytosol)
   Genes: rum:CK1_31360 or rxy:Rxyl_1354

49. Atp:L-Selenomethione S-Adenosyltransferase (rxn03264_c), EC 2.5.1.6
   H2O + ATP + Selenomethionine <=> Se-Adenosylselenomethionine + Phosphate + PPi + H+  (cytosol)
   Genes: sak:SAK_0736 or blab:EYS05_06710

50. Nicotinate Nucleotide Pyrophosphate Phosphoribosyltransferase Carboxylating (rxn31437_c)
   H+ + 5 PRPP + 3 Quinolinate => 6 PPi + 13 CO + 3 Nicotinate ribonucleotide  (cytosol)
   Genes: ere:EUBREC_1035

51. acetyl-CoA:corrinoid protein O-acetyltransferase (rxn12080_c), EC 2.3.1.169
   Acetyl-CoA + 2 H+ + Corrinoid <=> CoA + CO + Methylcorrinoid  (cytosol)
   Genes: blab:EYS05_16725

52. 2-dehydro-L-idonate:NADP+ 5-oxidoreductase (rxn15833_c), EC 1.1.1.274
   2-Dehydro-D-galactonate + NADP <=> 2,5-diketo-D-gluconate + NADPH + H+  (cytosol)
   Genes: vin:AKJ08_2481 or lyd:D7I47_06525

53. tRNA-guanine:queuine tRNA-ribosyltransferase (rxn06485_c), EC 2.4.2.29
   Base Q + tRNA guanine <=> tRNA queuine + Guanine  (cytosol)
   Genes: psf:PSE_3210 or rob:CK5_23540

54. Aconitate Hydratase, Glyoxysome (rxn35518_c), EC 4.2.1.3
   Citrate <=> Isocitrate  (cytosol)
   Genes: rob:CK5_15260

55. CTP:tRNA cytidylyltransferase (rxn16221_c), EC 2.7.7.72
   tRNA with a 3' cytidine + CTP <=> tRNA with a 3' CC + PPi + H+  (cytosol)
   Genes: rob:CK5_21160

56. ATP:tRNA adenylyltransferase (rxn16223_c), EC 2.7.7.72
   tRNA with a 3' CC + ATP <=> tRNA with a 3' CCA end + PPi + H+  (cytosol)
   Genes: rob:CK5_21160

57. Acetaldehyde oxime hydro-lyase (rxn02030_c), EC 4.99.1.5
   Aldoxime <=> R-CN + H2O  (cytosol)
   Genes: noh:G5V57_16060

58. 2-Propyn-1-al:NAD+ oxidoreductase (rxn32956_c), EC 1.2.1.3
   2-Propyn-1-al + H2O + NAD <=> Propynoate + NADH + 2 H+  (cytosol)
   Genes: rum:CK1_37570

59. DNA replication (dna_rxn)
   dATP + 0.5 dCTP + TTP + 0.5 dGTP + 4 ATP + H2O => DNA replication + 4 ADP + 4 Phosphate + PPi  (cytosol)

60. Hydrogen selenide:NADP+ oxidoreductase (rxn06418_c), EC 1.8.1.2
   3 H2O + 3 NADPH + Selenide <=> 3 NADP + 10 H+ + Selenite  (cytosol)

61. para-aminobenzoate synthetase component II (rxn11258_c)
   L-Glutamine + Chorismate => Pyruvate + L-Glutamate + H+ + ABEE  (cytosol)

62. Cofactor Pool (cofactor_rxn)
   0.005 BIOT + 0.005 PAN + 0.005 Pyridoxol + 0.005 Folate + 0.005 Nicotinamide + 0.005 ABEE + 0.005 Riboflavin + 0.005 Thiamin + 0.005 Co2+ + 0.005 Mn2+ + 0.005 Mg + 0.005 Na+ + 0.005 Ca2+ + 0.005 Fe2+ + 0.005 K+ + 0.005 Cl- + 0.005 Acetyl-CoA + 0.0005 CoA + 0.0005 FAD + 0.005 NAD + 0.005 NADH + 0.005 NADP + 0.005 NADPH + 0.005 ATP + 0.005 ADP + 0.5 Phosphate + 0.005 PPi + 0.005 GTP + 0.005 GDP => Cofactor Pool  (cytosol)

63. Myristicoyl-CoA desaturase (n-C14:0CoA -> n-C14:1CoA) (rxn09460_c)
   NADPH + O2 + 2 H+ + Myristoyl-CoA <=> Tetradecenoyl-CoA + 2 H2O + NADP  (cytosol)

64. fatty acid oxidation (double bonds on even num. carbon), peroxisomal (rxn09472_c)
   6 H2O + 6 NAD + NADPH + 6 O2 + 6 CoA + Tetradecenoyl-CoA <=> 6 NADH + NADP + 7 Acetyl-CoA + 6 H2O2 + 6 H+  (cytosol)

65. Acetyl-Coa Carboxylase (Biotin-Dependent) (rxn34705_c), EC 6.4.1.2
   Acetyl-CoA + Carboxybiotin-carboxyl-carrier protein <=> Malonyl-CoA + Holo-[carboxylase]  (cytosol)
   Genes: lfr:LC40_0226

66. biotin carboxylase (rxn34708_c), EC 6.3.4.14
   ATP + H2CO3 + Holo-[carboxylase] <=> Carboxybiotin-carboxyl-carrier protein + ADP + Phosphate + H+  (cytosol)
   Genes: rum:CK1_15650

67. acetyl-CoA:phosphinothricin N-acetyltransferase (rxn15875_c), EC 2.3.1.183
   L-2-Amino-4-(hydroxymethylphosphinyl)butanoate + Acetyl-CoA <=> N-Acetylphinothricin + CoA + H+  (cytosol)
   Genes: sfi:SFUL_4404

68. FA_Synth (rxn30666_c)
   H2O + 7 ATP + 14 NADPH + 8 Acetyl-CoA + 6 H+ => 14 NADP + 7 ADP + 7 Phosphate + 8 CoA + Palmitate  (cytosol)

69. Lysophospholipase L2 (2-acylglycerophosphotidate, n-C16:0) (rxn08820_c), EC 3.1.1.5
   2-hexadecanoyl-sn-glycerol 3-phosphate + H2O <=> 2 H+ + Glycerol-3-phosphate + Palmitate  (cytosol)

70. myristoyl-glycerol-3-phosphate O-acyltransferase (rxn10203_c), EC 2.3.1.15
   Myristoyl-CoA + Glycerol-3-phosphate <=> 1-tetradecanoyl-sn-glycerol 3-phosphate + CoA  (cytosol)

71. myristoyl-1-acylglycerol-3-phosphate O-acyltransferase (rxn10212_c), EC 2.3.1.51
   H+ + Myristoyl-CoA + 1-tetradecanoyl-sn-glycerol 3-phosphate <=> CoA + 1,2-ditetradecanoyl-sn-glycerol 3-phosphate  (cytosol)

72. CDP-diacylglycerol synthetase (n-C14:0) (rxn08307_c), EC 2.7.7.41
   1,2-ditetradecanoyl-sn-glycerol 3-phosphate + CTP <=> CDP-1,2-ditetradecanoylglycerol + PPi + H+  (cytosol)

73. Phosphatidylglycerol synthase (n-C14:0) (rxn09109_c), EC 2.7.8.5
   Glycerol-3-phosphate + CDP-1,2-ditetradecanoylglycerol <=> Phosphatidylglycerophosphate ditetradecanoyl + CMP  (cytosol)

74. Lipid composition (lipid_rxn)
   0.005 Phosphatidylglycerol dioctadecanoyl + 0.005 Phosphatidylglycerophosphate ditetradecanoyl + 0.005 Phosphatidylglycerophosphate dihexadecanoyl + 0.005 Diglucosyl-1,2 dipalmitoylglycerol + 0.005 Diglucosyl-1,2 dimyristoylglycerol + 0.005 Monoglucosyl-1,2 dipalmitoylglycerol + 0.005 Monoglucosyl-1,2 dimyristoylglycerol => Lipid  (cytosol)

75. diacylglycerol kinase (n-C14:0) (rxn08295_c), EC 2.7.1.107
   ATP + 1,2-Diacyl-sn-glycerol ditetradecanoyl <=> ADP + 1,2-ditetradecanoyl-sn-glycerol 3-phosphate  (cytosol)

76. Phosphatidylglycerol synthase (n-C16:0) (rxn09111_c), EC 2.7.8.5
   CDP-1,2-dihexadecanoylglycerol + Glycerol-3-phosphate <=> Phosphatidylglycerophosphate dihexadecanoyl + CMP  (cytosol)

77. Phospholipase A1 (phosphatidate, n-C16:0) (periplasm) (rxn09126_c), EC 3.1.1.32
   1,2-dihexadecanoyl-sn-glycerol 3-phosphate + H2O <=> H+ + Palmitate + 2-hexadecanoyl-sn-glycerol 3-phosphate  (cytosol)

78. Fatty acid oxidation (double bond on odd num. carbon), peroxisomal (rxn09467_c)
   Octadecenoyl-CoA + 8 H2O + 8 NAD + 7 O2 + 8 CoA <=> 8 NADH + 9 Acetyl-CoA + 7 H2O2 + 9 H+  (cytosol)

79. myristoyl-UDP-glucosyltransferase (monoglucosyl) (rxn10281_c)
   1,2-Diacyl-sn-glycerol ditetradecanoyl + UDP-glucose <=> Monoglucosyl-1,2 dimyristoylglycerol + UDP  (cytosol)

80. myristoyl-UDP-glucosyltransferase (diglucosyl) (rxn10272_c)
   UDP-glucose + Monoglucosyl-1,2 dimyristoylglycerol <=> Diglucosyl-1,2 dimyristoylglycerol + UDP  (cytosol)

81. Sodium Pump (rxn18910_c), EC 3.6.3.9, 7.2.2.l
   H2O [extracellular] + ATP [cytosol] + 2 K+ [extracellular] + 3 Na+ [extracellular] <=> 2 K+ [cytosol] + ADP [cytosol] + Phosphate [cytosol] + H+ [cytosol] + 3 Na+ [cytosol]

82. diacylglycerol kinase (n-C16:0) (rxn34879_c), EC 2.7.1.107
   1,2-Diacyl-sn-glycerol dihexadecanoyl + ATP <=> ADP + 1,2-dihexadecanoyl-sn-glycerol 3-phosphate  (cytosol)

83. CDP-diacylglycerol synthetase (n-C16:0) (rxn08309_c), EC 2.7.7.41
   CTP + 1,2-dihexadecanoyl-sn-glycerol 3-phosphate <=> PPi + H+ + CDP-1,2-dihexadecanoylglycerol  (cytosol)

84. RNA transcription (rna_rxn)
   0.5 CTP + 0.5 UTP + 2 ATP + 0.5 GTP + H2O => RNA transcription + 2 ADP + 2 Phosphate + PPi  (cytosol)

85. stearoyl-1-acylglycerol-3-phosphate O-acyltransferase (rxn10213_c), EC 2.3.1.51
   H+ + strcoa + 1-octadecanoyl-sn-glycerol 3-phosphate <=> CoA + 1,2-dioctadecanoyl-sn-glycerol 3-phosphate  (cytosol)

86. cardiolipin hydrolase (periplasm, n-C18:0) (rxn08224_c)
   cardiolipin tetraoctadecanoyl + H2O <=> 1,2-dioctadecanoyl-sn-glycerol 3-phosphate + Phosphatidylglycerol dioctadecanoyl  (cytosol)

87. cardiolipin synthase (periplasmic, n-C18:0) (rxn08231_c)
   2 Phosphatidylglycerol dioctadecanoyl <=> Glycerol + cardiolipin tetraoctadecanoyl  (cytosol)

88. stearoyl-CoA desaturase (n-C18:0CoA -> n-C18:1CoA) (rxn09458_c)
   NADPH + O2 + 2 H+ + strcoa <=> 2 H2O + NADP + Octadecenoyl-CoA  (cytosol)

89. Protoporphyrinogen oxidase (rxn28460_c), EC 1.3.3.4
   3 O2 + 6 H+ + ProtoporphyrinogenIX <=> 6 H2O + Protoporphyrin  (cytosol)

90. palmitoyl-UDP-glucosyltransferase (monoglucosyl) (rxn10280_c)
   UDP-glucose + 1,2-Diacyl-sn-glycerol dihexadecanoyl <=> UDP + Monoglucosyl-1,2 dipalmitoylglycerol  (cytosol)

91. palmitoyl-UDP-glucosyltransferase (diglucosyl) (rxn10271_c)
   Monoglucosyl-1,2 dipalmitoylglycerol + UDP-glucose <=> Diglucosyl-1,2 dipalmitoylglycerol + UDP  (cytosol)

Genes: alus:STSP2_02529, mpx:MPD5_1731, lrs:PX52LOC_03356, rob:CK5_11300, blau:DQQ01_07185, tth:TT_P0220, palb:EJC50_17955, rgn:RGna_12080, tsc:TSC_c19250, rob:CK5_36690, rob:CK5_16390, rgn:RGna_12095, rho:RHOM_16780, rix:RO1_07100, bpro:PMF13cell1_01365, rum:CK1_37580, drc:G0Q07_01970, rix:RO1_07090, rum:CK1_23290, bpb:bpr_I2095, now:GBF35_11770, blf:BLIF_1964, blab:EYS05_08980, rto:RTO_24470, bpro:PMF13cell1_03910, kst:KSMBR1_1896, aell:AELL_1758, tjr:TherJR_1765, wsu:WS0414, wsu:WS0344, tli:Tlie_1854, arac:E0W69_007880, gba:J421_2715, din:Selin_0942, paco:AACT_1468, mbak:MSBR3_0584, metm:MSMTP_1866, nap:C3L23_05350, llu:AKJ09_09510, ddf:DEFDS_0225, pdc:CDIF630_00650, pser:ABRG53_2373, nam:NAMH_1049, afw:Anae109_2257, mev:Metev_1574, stq:Spith_0336, caby:Cabys_1654, cola:DBO93_15865, cpaf:C6V80_04745, dsa:Desal_0543, sua:Saut_1873, pace:A6070_10080, chit:FW415_19480, gtl:EP073_05690, mac:MA_2445, psuu:Psuf_074940, aab:A4R43_11530, mfz:AOB57_012800, ppd:Ppro_0115, dug:HH213_00955, mgm:Mmc1_2943, gtl:EP073_00665, cale:FDN13_13375, dei:C4375_17490, bse:Bsel_2021, dov:DSCO28_44460, acel:acsn021_32200, gee:GM3708_805, pbv:AR543_04770, ges:VT84_33995, mbu:Mbur_2108, dak:DaAHT2_1538, ret:RHE_CH01633, aae:aq_1630, rob:CK5_29820, kst:KSMBR1_2007, dal:Dalk_2742, pih:UB51_12390, rum:CK1_30830, rum:CK1_24930, bmyc:DJ92_4924, bti:BTG_22225, blab:EYS05_12130, efc:EFAU004_01601, roc:HF520_02550, rob:CK5_21090, txy:Thexy_1117, amij:EQM06_02965, scp:HMPREF0833_11374, mpro:BJP34_10035, acel:acsn021_08830, bmyc:DJ92_2285, drs:DEHRE_03415, bwe:BcerKBAB4_5027, mfn:Ga0123462_1159, cth:Cthe_0605, blab:EYS05_13710, aba:Acid345_4728, cct:CC1_20380, rix:RO1_36140, ehl:EHLA_0505, pfla:Pflav_073950, mtu:Rv0806c, blab:EYS05_02430, rum:CK1_38220, rto:RTO_06830, blab:EYS05_01115, rum:CK1_23460, rim:ROI_38280, blab:EYS05_07315, kna:B0W47_00965, gxy:GLX_04210, enf:AKI40_0896, brq:CIT40_27720, cace:CACET_c13400, sno:Snov_3279, rpt:Rpal_0824, rpc:RPC_4017, vbs:EGM51_15505, psu:Psesu_2996, bxy:BXY_01710, pbor:BSF38_00473, agv:OJF2_64560, saci:Sinac_5390, rum:CK1_23380, cso:CLS_11850, rum:CK1_13040, rum:CK1_22040, rob:CK5_31310, rum:CK1_22030, rob:CK5_23580, chrs:EAG08_20240, blab:EYS05_00955, llr:llh_0455, bpro:PMF13cell1_00158, ag:BAC00523, this:HZT40_01820, fbl:Fbal_0446, bli:BL02638, pact:CA264_10595, mtp:Mthe_1261, dat:HRM2_16600, pcx:LPB68_18805, ere:EUBREC_0489, nth:Nther_0884, dat:HRM2_26580, rum:CK1_05070, vei:Veis_0353, lagg:B0E33_10030, bprl:CL2_19730, spir:CWM47_18795, bfr:BF1290, rum:CK1_15650, hpaz:K756_11830, stl:stu0293, mass:CR152_09410, cthd:CDO33_01190, rum:CK1_38130, tfr:BR63_02795, dpg:DESPIGER_1696, tsh:Tsac_1655, rum:CK1_07910, psin:CAK95_11005, pit:PIN17_A1299, blab:EYS05_16725, ruj:E5Z56_01315, bado:BBMN23_1487, liv:LIV_2050, sro:Sros_5941, rhj:HZY79_12550, lfr:LC40_0226, rum:CK1_31360, rxy:Rxyl_1354, sak:SAK_0736, blab:EYS05_06710, ere:EUBREC_1035, vin:AKJ08_2481, lyd:D7I47_06525, psf:PSE_3210, rob:CK5_23540, sfi:SFUL_4404, bbf:BBB_0978, rob:CK5_15260, rob:CK5_21160, noh:G5V57_16060, rum:CK1_37570